Butanoate metabolism in an organism or community that the file does not name
Subsystem of bin_15_metaspades (gzampieri/coco_paper), a genome-scale metabolic model of an organism or community that the file does not name. It holds 3 reactions and 2 genes.
The model file names no subsystems; reactions are grouped by the subsystem or pathway that their identifiers have in BiGG, VMH, KEGG or MetaCyc, so a group may be only a fragment of its pathway.

1. Butyrate kinase, EC 2.7.2.7
   ATP + Butyrate (n-C4:0) → ADP + Butanoyl phosphate  (cytosol)
   Genes: bin_15_metaspades__8_3

2. Phosphate butyryltransferase, EC 2.3.1.19
   Butanoyl-CoA + Phosphate ⇌ Coenzyme A + Butanoyl phosphate  (cytosol)
   Genes: bin_15_metaspades__8_2

3. HCO3 equilibration reaction, EC 4.2.1.1
   CO2 + H2O ⇌ H+ + Bicarbonate  (cytosol)
   Genes: none (spontaneous)